Reactions with no subsystem in Ruminococcus sp. CAG:330 (metagenomic species pangenome msp_0282) (part 2 of 2)
Subsystem of Gut microbiome atlas model msp_0282, a genome-scale metabolic model of Ruminococcus sp. CAG:330 (metagenomic species pangenome msp_0282). It holds 444 reactions.

231. Glycodeoxycholate amidohydrolase, EC 3.5.1.24
   H2O + Glycodeoxycholate <=> Glycine + Deoxycholate  (cytosol)

232. Taurodeoxycholate amidohydrolase, EC 3.5.1.24
   H2O + Taurodeoxycholate <=> Taurine + Deoxycholate  (cytosol)

233. 1-(1-Alkenyl)-sn-glycero-3-phosphocholine acylhydrolase, EC 3.1.1.5
   H2O + 1-Alkenylglycerophosphocholine => H+ + Glycerophosphocholine + Alkenate  (cytosol)

234. ATP:L-methione S-adenosyltransferase, EC 2.5.1.6
   H2O + ATP + Selenomethionine <=> Phosphate + PPi + Se-Adenosylselenomethionine  (cytosol)

235. dTDP-6-deoxy-L-mannose:NADP+ 4-oxidoreductase, EC 1.1.1.133
   NADPH + H+ + GDP-4-oxo-L-rhamnose => NADP + GDP-L-rhamnose  (cytosol)

236. rxn03282, EC 1.1.1.1
   NAD + 5beta-Cholestane-3alpha,7alpha,26-triol <=> NADH + H+ + 3alpha,7alpha-Dihydroxy-5beta-cholestan-26-al  (cytosol)

237. Selenocystathionine Lysteine-lyase (deaminating), EC 4.4.1.1
   H2O + Selenocystathionine <=> NH3 + 2-Oxobutyrate + Selenocysteine  (cytosol)

238. Se-Adenosylselenohomocysteine hydrolase, EC 3.3.1.1
   H2O + Se-Adenosylselenohomocysteine <=> Adenosine + Selenohomocysteine  (cytosol)

239. Bilirubin beta-diglucuronide glucuronosohydrolase, EC 3.2.1.31
   2 H2O + 4 H+ + Bilirubin-bisglucuronoside => 2 Glucuronate + D-Urobilinogen  (cytosol)

240. Bilirubin beta-diglucuronide glucuronosohydrolase, EC 1.-.-.-, 3.2.1.31
   2 H2O + 6 H+ + Bilirubin-bisglucuronoside + Donor <=> 2 Glucuronate + D-Urobilinogen + Oxidized donor  (cytosol)

241. Undecaprenyl-diphospho-N-acetylmuramoyl-(N-acetylglucosamine)-, EC 6.3.1.2
   ATP + NH3 + Undecaprenyl-diphospho-N-acetylmuramoyl--N-acetylglucosamine-L-ala-D-glu-meso-2-6-diaminopimeloyl-D-ala-D-ala => ADP + Phosphate + H+ + Undecaprenyl-diphospho-N-acetylmuramoyl-(N-acetylglucosamine)-L-alanyl-D-glutaminyl-meso-2,6-diaminopimeloyl-D-alanyl-D-alanine  (cytosol)

242. Gal-beta1->3GalNAc-beta1->4Gal-beta1->4Glc-beta1->1'Cer, EC 3.2.1.23
   H2O + GA1 => Galactose + GA2  (cytosol)

243. beta-D-Galactosyl-1,4-beta-D-glucosylceramide, EC 3.2.1.52
   H2O + GA2 => N-Acetyl-D-chondrosamine + LacCer  (cytosol)

244. rxn03548, EC 1.1.1.1
   trans-3-Chloro-2-propene-1-ol => 2 H+ + 3-Chloroallyl aldehyde  (cytosol)

245. rxn03549, EC 1.1.1.1
   cis-3-Chloro-2-propene-1-ol => 2 H+ + 3-Chloroallyl aldehyde  (cytosol)

246. 2-Hydroxy-5-methyl-cis,cis-muconic semialdehyde formylhydrolase, EC 3.7.1.9
   H2O + 2-Hydroxy-5-methyl-cis,cis-muconic semialdehyde => Formate + H+ + 2-Oxohex-trans-4-enoate  (cytosol)

247. Formyl-L-methionyl peptide amidohydrolase, EC 3.5.1.88
   H2O + Formyl-L-methionyl peptide <=> Formate + H+ + Methionyl peptide  (cytosol)

248. trans-hexaprenyltranstransferase, EC 2.5.1.30
   Isopentenyldiphosphate + all-trans-Hexaprenyl diphosphate => PPi + all-trans-Heptaprenyl diphosphate  (cytosol)

249. nitric oxide, NAD(P)H2:oxygen oxidoreductase, EC 1.14.12.17
   NADH + 2 O2 + 2 NO => NAD + H+ + 2 Nitrate  (cytosol)

250. nitric oxide, NADPH2:oxygen oxidoreductase, EC 1.14.12.17
   NADPH + 2 O2 + 2 NO => NADP + H+ + 2 Nitrate  (cytosol)

251. L-iditol:NAD+ 2-oxidoreductase, EC 1.1.1.14
   NADH + H+ + L-Sorbose => NAD + L-Iditol  (cytosol)

252. di-trans,poly-cis-decaprenyl-diphosphate:isopentenyl-diphosphate, EC 2.5.1.31
   Isopentenyldiphosphate + all trans Decaprenyl diphosphate => PPi + Bactoprenyl diphosphate  (cytosol)

253. murein polymerizing transglycosylase 2 (three linked units)
   Undecaprenyl-diphospho-N-acetylmuramoyl--N-acetylglucosamine-L-ala-D-glu-meso-2-6-diaminopimeloyl-D-ala-D-ala + two linked disacharide pentapeptide murein units (uncrosslinked, middle of chain) <=> Bactoprenyl diphosphate + three linked disacharide pentapeptide murein units (uncrosslinked, middle of chain)  (cytosol)

254. murein crosslinking transpeptidase 1A:(A2pm->D-ala) (periplasm)
   three linked disacharide pentapeptide murein units (uncrosslinked, middle of chain) <=> 2 D-Alanine + three disacharide linked murein units (pentapeptide crosslinked tetrapeptide (A2pm->D-ala) tetrapeptide corsslinked tetrapeptide (A2pm->D-ala)) (middle of chain)  (cytosol)

255. murein D,D-carboxypeptidase (murein5px4p) (periplasm), EC 3.4.16.4
   H2O + two disacharide linked murein units, pentapeptide crosslinked tetrapeptide (A2pm->D-ala) (middle of chain) <=> D-Alanine + two disacharide linked murein units, tetrapeptide corsslinked tetrapeptide (A2pm->D-ala) (middle of chain)  (cytosol)

256. murein D,D-carboxypeptidase (murein5px4px4p) (periplasm), EC 3.4.16.4
   H2O + three disacharide linked murein units (pentapeptide crosslinked tetrapeptide (A2pm->D-ala) tetrapeptide corsslinked tetrapeptide (A2pm->D-ala)) (middle of chain) <=> D-Alanine + three disacharide linked murein units (tetrapeptide crosslinked tetrapeptide (A2pm->D-ala) & tetrapeptide corsslinked tetrapeptide (A2pm->D-ala)) (middle of chain)  (cytosol)

257. murein D,D-carboxypeptidase (murein5p5p) (periplasm), EC 3.4.16.4
   H2O + two linked disacharide pentapeptide murein units (uncrosslinked, middle of chain) <=> D-Alanine + two linked disacharide pentapeptide and tetrapeptide murein units (uncrosslinked, middle of chain)  (cytosol)

258. murein D,D-carboxypeptidase (murein5p4p) (periplasm), EC 3.4.16.4
   H2O + two linked disacharide pentapeptide and tetrapeptide murein units (uncrosslinked, middle of chain) <=> D-Alanine + two linked disacharide tetrapeptide murein units (uncrosslinked, middle of chain)  (cytosol)

259. murein D,D-carboxypeptidase (murein5p3p) (periplasm), EC 3.4.16.4
   H2O + two linked disacharide pentapeptide and tripeptide murein units (uncrosslinked, middle of chain) <=> D-Alanine + two linked disacharide tetrapeptide and tripeptide murein units (uncrosslinked, middle of chain)  (cytosol)

260. murein L,D-carboxypeptidase (murein4p4p) (periplasm), EC 3.4.17.13
   H2O + two linked disacharide tetrapeptide murein units (uncrosslinked, middle of chain) <=> D-Alanine + two linked disacharide tetrapeptide and tripeptide murein units (uncrosslinked, middle of chain)  (cytosol)

261. murein L,D-carboxypeptidase (murein4p3p) (periplasm), EC 3.4.17.13
   H2O + two linked disacharide tetrapeptide and tripeptide murein units (uncrosslinked, middle of chain) <=> D-Alanine + two linked disacharide tripeptide murein units (uncrosslinked, middle of chain)  (cytosol)

262. murein D,D-endopeptidase (murein5px4p) (periplasm)
   H2O + two disacharide linked murein units, pentapeptide crosslinked tetrapeptide (A2pm->D-ala) (middle of chain) <=> two linked disacharide pentapeptide and tetrapeptide murein units (uncrosslinked, middle of chain)  (cytosol)

263. 5'-ribonucleotide phosphohydrolase, EC 3.1.3.5
   H2O + 5'-Ribonucleotide => Phosphate + H+ + Ribonucleoside  (cytosol)

264. rxn05778, EC 1.4.1.1, 1.4.1.2, 1.4.1.3, 1.4.1.4, 1.4.1.5, 1.4.1.7, 1.4.1.8, 1.4.1.9, 1.4.1.10, 1.4.1.12, 1.4.1.15, 1.4.1.19, 1.4.1.20
   NADH + NH3 + 2-Oxo acid => H2O + NAD + alpha-Amino acid  (cytosol)

265. rxn05779, EC 1.4.1.1, 1.4.1.2, 1.4.1.3, 1.4.1.4, 1.4.1.5, 1.4.1.7, 1.4.1.8, 1.4.1.9, 1.4.1.10, 1.4.1.12, 1.4.1.15, 1.4.1.19, 1.4.1.20
   NADPH + NH3 + 2-Oxo acid => H2O + NADP + alpha-Amino acid  (cytosol)

266. Acyl-CoA hydrolase, EC 3.1.2.18, 3.1.2.19, 3.1.2.20
   H2O + Acyl-CoA => CoA + Carboxylic acid + H+  (cytosol)

267. 3-Acylpyruvate acylhydrolase, EC 3.7.1.5
   H2O + 3-Acylpyruvate => Pyruvate + Carboxylic acid + H+  (cytosol)

268. Secondary_alcohol:NAD+ oxidoreductase, EC 1.1.1.1
   NADH + H+ + Ketone => NAD + Secondary alcohol  (cytosol)

269. Orthophosphoric-monoester phosphohydrolase (alkaline optimum), EC 3.1.3.1, 3.1.3.2
   H2O + Phosphate monoester => Phosphate + Alcohol + H+  (cytosol)

270. Dethiobiotin:sulfur sulfurtransferase, EC 2.8.1.6
   2 S-Adenosyl-L-methionine + S + Dethiobiotin => 2 L-Methionine + BIOT + 2 5'-Deoxyadenosine  (cytosol)

271. Formate acetyltransferase-glycine, EC 1.97.1.4
   S-Adenosyl-L-methionine + Dihydroflavodoxin + [Formate C-acetyltransferase]-glycine <=> L-Methionine + 5'-Deoxyadenosine + Flavodoxin semiquinone + [Formate C-acetyltransferase]-glycin-2-yl radical  (cytosol)

272. L-Histidinal:NAD+ oxidoreductase, EC 1.1.1.23
   2 NADH + H+ + L-Histidine => H2O + 2 NAD + L-Histidinal  (cytosol)

273. 2-Lysophosphatidylcholine acylhydrolase, EC 3.1.1.5
   2 H2O + Lecithin => 2 Carboxylic acid + 2 H+ + Glycerophosphocholine  (cytosol)

274. acyl-[acyl-carrier-protein]:NAD+ oxidoreductase, EC 1.3.1.9
   NADH + H+ + trans-2,3-Dehydroacyl-[acyl-carrier protein] => NAD + Acyl-[acyl-carrier protein]  (cytosol)

275. NADH:ubiquinone oxidoreductase, EC 1.6.5.3
   NADH + H+ + Q => NAD + QH2  (cytosol)

276. Protein-tyrosine-phosphate phosphohydrolase, EC 3.1.3.48
   H2O + Protein tyrosine phosphate => Phosphate + H+ + Protein tyrosine  (cytosol)

277. rxn06285, EC 2.1.1.72
   S-Adenosyl-L-methionine + DNA adenine => S-Adenosyl-homocysteine + H+ + DNA 6-methylaminopurine  (cytosol)

278. tRNA-uridine uracilmutase, EC 5.4.99.12
   tRNA uridine => tRNA pseudouridine  (cytosol)

279. alpha-L-fucoside fucohydrolase, EC 3.2.1.51
   H2O + alpha-L-Fucoside => Alcohol + L-Fucose  (cytosol)

280. ADP-D-ribosyl-[dinitrogen reductase] ADPribosylhydrolase, EC 3.2.2.24
   H2O + ADP-D-ribosyl-[dinitrogen reductase] <=> ADP-D-ribose + [Dinitrogen reductase]  (cytosol)

281. 5,10-Methylenetetrahydrofolate:tRNA-UpsiC, EC 2.1.1.74
   5-10-Methylenetetrahydrofolate + FADH2 + tRNA UpsiC => FAD + Tetrahydrofolate + tRNA TpsiC  (cytosol)

282. 5,6,7,8-Tetrahydrofolate:NAD+ oxidoreductase, EC 1.5.1.3
   NAD + Tetrahydrofolate => NADH + 3 H+ + Folate  (cytosol)

283. 5,6,7,8-Tetrahydrofolate:NADP+ oxidoreductase, EC 1.5.1.3
   NADP + Tetrahydrofolate => NADPH + 3 H+ + Folate  (cytosol)

284. TMDSf, EC 2.1.1.45
   5-10-Methylenetetrahydrofolate + dUMP + FMNH2 <=> FMN + Tetrahydrofolate + dTMP  (cytosol)

285. cob(II)yrinic acid-a,c-diamide:FMN oxidoreductase, EC 1.16.8.1
   FMN + 2 H+ + 2 Cob(II)yrinate diamide <=> FMNH2 + 2 Cob(I)yrinate diamide  (cytosol)

286. tRNA-guanine:queuine tRNA-ribosyltransferase, EC 2.4.2.29
   Base Q + tRNA guanine => H+ + Guanine + tRNA queuine  (cytosol)

287. UDPglucose:poly(glycerol-phosphate) alpha-D-glucosyltransferase, EC 2.4.1.52
   UDP-glucose + (Glycerophosphate)n <=> UDP + alpha-D-Glucosylpoly(glycerol phosphate)  (cytosol)

288. S-(2-Hydroxyacyl)glutathione hydrolase, EC 3.1.2.6
   H2O + S-(2-Hydroxyacyl)glutathione => GSH + 2-Hydroxy carboxylate  (cytosol)

289. Aminoacyl-tRNA aminoacylhydrolase, EC 3.1.1.29
   H2O + N-Substituted aminoacyl-tRNA => H+ + tRNA + N-Substituted amino acid  (cytosol)

290. Digalactosyl-diacylglycerol galactohydrolase, EC 3.2.1.22
   H2O + DGDG => Galactose + MGDG  (cytosol)

291. D-Galactosyl-N-acetyl-D-galactosaminyl-(N-acetylneuraminyl)-D-, EC 3.2.1.23
   H2O + GM1 => Galactose + GM2  (cytosol)

292. Cyanoglycoside glucohydrolase, EC 3.2.1.21
   H2O + Cyanoglycoside => D-Glucose + Cyanohydrin  (cytosol)

293. rxn06889, EC 1.1.1.1
   cis-3-Chloro-2-propene-1-ol => 2 H+ + cis-3-Chloroallyl aldehyde  (cytosol)

294. rubredoxin:superoxide oxidoreductase, EC 1.15.1.2
   2 H+ + O2- + Reduced rubredoxin <=> H2O2 + Oxidized rubredoxin  (cytosol)

295. N-carbamoyl-L-amino acid amidohydrolase, EC 3.5.1.87
   H2O + H+ + N-Carbamoyl-L-amino acid <=> CO2 + NH3 + L-Amino acid  (cytosol)

296. rxn07056, EC 3.5.1.1, 3.5.1.2, 3.5.1.3, 3.5.1.4, 3.5.1.5, 3.5.1.6, 3.5.1.12, 3.5.1.19, 3.5.1.20, 3.5.1.29, 3.5.1.30, 3.5.1.35, 3.5.1.38, 3.5.1.42, 3.5.1.43, 3.5.1.44
   H2O + Amide => NH3 + Carboxylic acid  (cytosol)

297. rxn07059, EC 3.5.3.5, 3.5.3.6, 3.5.3.9, 3.5.3.12, 3.5.3.13
   NH3 + Amide => H2O + H+ + Amidines  (cytosol)

298. alpha-D-glucuronate:N-acetyl-beta-D-galactosaminyl-(1->4)-beta-D-, EC 2.4.1.226
   UDPglucuronate + N-Acetyl-beta-D-galactosaminyl-(1->4)-beta-D- glucuronosylproteoglycan <=> UDP + beta-D-Glucuronosyl-(1->3)-N-acetyl-beta-D-galactosaminyl-(1->4)- beta-D-glucuronosylproteoglycan  (cytosol)

299. (9S,10S)-10-hydroxy-9-(phosphonooxy)octadecanoate phosphohydrolase, EC 3.1.3.76
   H2O + (9S,10S)-10-Hydroxy-9-(phosphonooxy)octadecanoate => Phosphate + H+ + (9S,10S)-9,10-Dihydroxyoctadecanoate  (cytosol)

300. 3-oxoacyl-[acyl-carrier-protein] reductase (n-C4:0), EC 1.1.1.100
   NADPH + H+ + Acetoacetyl-ACP => NADP + (R)-3-Hydroxyacyl-[acyl-carrier protein]  (cytosol)

301. 3-oxoacyl-[acyl-carrier-protein] synthase (n-C12:1), EC 2.3.1.41
   H+ + Malonyl-acyl-carrierprotein- + cis-dec-3-enoyl-[acyl-carrier protein] => CO2 + ACP + 3-oxo-cis-dodec-5-enoyl-[acyl-carrier protein]  (cytosol)

302. 3-oxoacyl-[acyl-carrier-protein] reductase (n-C12:1), EC 1.1.1.100
   NADPH + H+ + 3-oxo-cis-dodec-5-enoyl-[acyl-carrier protein] => NADP + (R)-3-hydroxy-cis-dodec-5-enoyl-[acyl-carrier protein]  (cytosol)

303. 3-oxoacyl-[acyl-carrier-protein] synthase (n-C18:0), EC 2.3.1.41
   H+ + Malonyl-acyl-carrierprotein- + Palmitoyl-ACP => CO2 + ACP + 3-Oxooctadecanoyl-[acyl-carrier protein]  (cytosol)

304. 3-oxoacyl-[acyl-carrier-protein] reductase (n-C18:0), EC 1.1.1.100
   NADPH + H+ + 3-Oxooctadecanoyl-[acyl-carrier protein] => NADP + R-3-Hydroxyoctadecanoyl-acyl-carrierprotein-  (cytosol)

305. allantoate amidohydrolase, EC 3.5.3.9
   2 H2O + 2 H+ + Allantoate => CO2 + 2 NH3 + Ureidoglycolate  (cytosol)

306. Biotin synthase, EC 2.8.1.6
   S-Adenosyl-L-methionine + S + Dethiobiotin => L-Methionine + H+ + BIOT + 5'-Deoxyadenosine  (cytosol)

307. diacylglycerol kinase (n-C12:0), EC 2.7.1.107
   ATP + 1,2-Diacyl-sn-glycerol didodecanoyl => ADP + 1,2-didodecanoyl-sn-glycerol 3-phosphate  (cytosol)

308. diacylglycerol kinase (n-C14:0), EC 2.7.1.107
   ATP + 1,2-Diacyl-sn-glycerol ditetradecanoyl => ADP + 1,2-ditetradecanoyl-sn-glycerol 3-phosphate  (cytosol)

309. diacylglycerol kinase (n-C14:1), EC 2.7.1.107
   ATP + 1,2-Diacyl-sn-glycerol ditetradec-7-enoyl => ADP + 1,2-ditetradec-7-enoyl-sn-glycerol 3-phosphate  (cytosol)

310. diacylglycerol kinase (n-C16:0), EC 2.7.1.107
   ATP + 1,2-Diacyl-sn-glycerol dihexadecanoyl => ADP + 1,2-dihexadecanoyl-sn-glycerol 3-phosphate  (cytosol)

311. diacylglycerol kinase (n-C16:1), EC 2.7.1.107
   ATP + 1,2-Diacyl-sn-glycerol dihexadec-9-enoyl => ADP + 1,2-dihexadec-9-enoyl-sn-glycerol 3-phosphate  (cytosol)

312. diacylglycerol kinase (n-C18:0), EC 2.7.1.107
   ATP + 1,2-Diacyl-sn-glycerol dioctadecanoyl => ADP + 1,2-dioctadecanoyl-sn-glycerol 3-phosphate  (cytosol)

313. diacylglycerol kinase (n-C18:1), EC 2.7.1.107
   ATP + 1,2-Diacyl-sn-glycerol dioctadec-11-enoyl => ADP + 1,2-dioctadec-11-enoyl-sn-glycerol 3-phosphate  (cytosol)

314. enoyl-[acyl-carrier-protein] reductase (NADH) (n-C12:1), EC 1.3.1.9
   NADH + H+ + trans-3-cis-5-dodecenoyl-[acyl-carrier protein] => NAD + cis-dodec-5-enoyl-[acyl-carrier protein]  (cytosol)

315. 3-oxoacyl-[acyl-carrier-protein] synthase (n-C14:1), EC 2.3.1.41
   H+ + Malonyl-acyl-carrierprotein- + cis-dodec-5-enoyl-[acyl-carrier protein] => CO2 + ACP + 3-oxo-cis-myristol-7-eoyl-[acyl-carrier protein]  (cytosol)

316. 3-oxoacyl-[acyl-carrier-protein] reductase (n-C14:1), EC 1.1.1.100
   NADPH + H+ + 3-oxo-cis-myristol-7-eoyl-[acyl-carrier protein] => NADP + (R)-3-hydroxy-cis-myristol-7-eoyl-[acyl-carrier protein]  (cytosol)

317. enoyl-[acyl-carrier-protein] reductase (NADH) (n-C14:1), EC 1.3.1.9
   NADH + H+ + trans-3-cis-7-myristoleoyl-[acyl-carrier protein] => NAD + Tetradecenoyl-ACP  (cytosol)

318. 3-oxoacyl-[acyl-carrier-protein] synthase (n-C16:1), EC 2.3.1.41
   H+ + Malonyl-acyl-carrierprotein- + Tetradecenoyl-ACP => CO2 + ACP + 3-oxo-cis-palm-9-eoyl-[acyl-carrier protein]  (cytosol)

319. 3-oxoacyl-[acyl-carrier-protein] reductase (n-C16:1), EC 1.1.1.100
   NADPH + H+ + 3-oxo-cis-palm-9-eoyl-[acyl-carrier protein] => NADP + (R)-3-hydroxy-cis-palm-9-eoyl-[acyl-carrier protein]  (cytosol)

320. enoyl-[acyl-carrier-protein] reductase (NADH) (n-C16:1), EC 1.3.1.9
   NADH + H+ + trans-3-cis-9-palmitoleoyl-[acyl-carrier protein] => NAD + Hexadecenoyl-ACP  (cytosol)

321. 3-oxoacyl-[acyl-carrier-protein] synthase (n-C18:1), EC 2.3.1.41
   H+ + Malonyl-acyl-carrierprotein- + Hexadecenoyl-ACP => CO2 + ACP + 3-oxo-cis-vacc-11-enoyl-[acyl-carrier protein]  (cytosol)

322. 3-oxoacyl-[acyl-carrier-protein] reductase (n-C18:1), EC 1.1.1.100
   NADPH + H+ + 3-oxo-cis-vacc-11-enoyl-[acyl-carrier protein] => NADP + (R)-3-hydroxy-cis-vacc-11-enoyl-[acyl-carrier protein]  (cytosol)

323. enoyl-[acyl-carrier-protein] reductase (NADH) (n-C18:0), EC 1.3.1.9
   NADH + H+ + trans-octadec-2-enoyl-[acyl-carrier protein] => NAD + Octadecanoyl-ACP  (cytosol)

324. enoyl-[acyl-carrier-protein] reductase (NADH) (n-C18:1), EC 1.3.1.9
   NADH + H+ + trans-3-cis-11-vacceoyl-[acyl-carrier protein] => NAD + Octadecenoyl-ACP  (cytosol)

325. fatty-acid-CoA ligase (decanoate transport via vectoral Co-A coupling), EC 6.2.1.3
   ATP + CoA + H+ + Decanoate => PPi + AMP + Decanoyl-CoA  (cytosol)

326. fatty-acid-CoA ligase (hexanoate transport via vectoral Co-A coupling), EC 6.2.1.3
   ATP + CoA + H+ + Hexanoate => PPi + AMP + Hexanoyl-CoA  (cytosol)

327. fatty-acid-CoA ligase (octanoate transport via vectoral Co-A coupling), EC 6.2.1.3
   ATP + CoA + H+ + octanoate => PPi + AMP + Octanoyl-CoA  (cytosol)

328. Glycerophosphodiester phosphodiesterase (Glycerophosphoserine), EC 3.1.4.46
   H2O + Glycerophosphoserine => L-Serine + Glycerol-3-phosphate  (cytosol)

329. Lysophospholipase L1 (2-acylglycerophosphoethanolamine, n-C12:0) (periplasm), EC 3.1.1.5
   H2O + 1-Acyl-sn-glycero-3-phosphoethanolamine dodecanoyl => H+ + Glycerophosphoethanolamine + ddca  (cytosol)

330. Lysophospholipase L1 (2-acylglycerophosphoethanolamine, n-C14:0) (periplasm), EC 3.1.1.5
   H2O + 1-Acyl-sn-glycero-3-phosphoethanolamine tetradecanoyl => H+ + Glycerophosphoethanolamine + Myristic acid  (cytosol)

331. Lysophospholipase L1 (2-acylglycerophosphoethanolamine, n-C14:1) (periplasm), EC 3.1.1.5
   H2O + 1-Acyl-sn-glycero-3-phosphoethanolamine tetradec-7-enoyl => H+ + Glycerophosphoethanolamine + tetradecenoate  (cytosol)

332. Lysophospholipase L1 (2-acylglycerophosphoethanolamine, n-C16:0) (periplasm), EC 3.1.1.5
   H2O + 1-Acyl-sn-glycero-3-phosphoethanolamine hexadecanoyl => H+ + Palmitate + Glycerophosphoethanolamine  (cytosol)

333. Lysophospholipase L1 (2-acylglycerophosphoethanolamine, n-C16:1) (periplasm), EC 3.1.1.5
   H2O + 1-Acyl-sn-glycero-3-phosphoethanolamine hexadec-9-enoyl => H+ + Glycerophosphoethanolamine + hexadecenoate  (cytosol)

334. Lysophospholipase L1 (2-acylglycerophosphoethanolamine, n-C18:0) (periplasm), EC 3.1.1.5
   H2O + H+ + L-2-Lysophosphatidylethanolamine => Glycerophosphoethanolamine + ocdca  (cytosol)

335. Lysophospholipase L1 (2-acylglycerophosphoethanolamine, n-C18:1) (periplasm), EC 3.1.1.5
   H2O + L-2-Lysophosphatidylethanolamine => H+ + Glycerophosphoethanolamine + octadecenoate  (cytosol)

336. Lysophospholipase L1 (2-acylglycerophosphoglycerol, n-C12:0) (periplasm), EC 3.1.1.5
   H2O + 1-Acyl-sn-glycero-3-phosphoglycerol dodecanoyl => H+ + ddca + Glycerophosphoglycerol  (cytosol)

337. Glycerophosphodiester phosphodiesterase (Glycerophosphoglycerol), EC 3.1.4.46
   H2O + Glycerophosphoglycerol => Glycerol-3-phosphate + Glycerol  (cytosol)

338. Lysophospholipase L1 (2-acylglycerophosphoglycerol, n-C14:0) (periplasm), EC 3.1.1.5
   H2O + 1-Acyl-sn-glycero-3-phosphoglycerol tetradecanoyl => H+ + Glycerophosphoglycerol + Myristic acid  (cytosol)

339. Lysophospholipase L1 (2-acylglycerophosphoglycerol, n-C14:1) (periplasm), EC 3.1.1.5
   H2O + 1-Acyl-sn-glycero-3-phosphoglycerol tetradec-7-enoyl => H+ + Glycerophosphoglycerol + tetradecenoate  (cytosol)

340. Lysophospholipase L1 (2-acylglycerophosphoglycerol, n-C16:0) (periplasm), EC 3.1.1.5
   H2O + 1-Acyl-sn-glycero-3-phosphoglycerol hexadecanoyl => H+ + Palmitate + Glycerophosphoglycerol  (cytosol)

341. Lysophospholipase L1 (2-acylglycerophosphoglycerol, n-C16:1) (periplasm), EC 3.1.1.5
   H2O + 1-Acyl-sn-glycero-3-phosphoglycerol hexadec-9-enoyl => H+ + Glycerophosphoglycerol + hexadecenoate  (cytosol)

342. Lysophospholipase L1 (2-acylglycerophosphoglycerol, n-C18:0) (periplasm), EC 3.1.1.5
   H2O + 1-Acyl-sn-glycero-3-phosphoglycerol octadecanoyl => H+ + ocdca + Glycerophosphoglycerol  (cytosol)

343. Lysophospholipase L1 (2-acylglycerophosphoglycerol, n-C18:1) (periplasm), EC 3.1.1.5
   H2O + 1-Acyl-sn-glycero-3-phosphoglycerol octadec-11-enoyl => H+ + Glycerophosphoglycerol + octadecenoate  (cytosol)

344. Lysophospholipase L2 (2-acylglycerophosphotidate, n-C12:0), EC 3.1.1.5
   H2O + 2-dodecanoyl-sn-glycerol 3-phosphate => H+ + Glycerol-3-phosphate + ddca  (cytosol)

345. Lysophospholipase L2 (2-acylglycerophosphotidate, n-C14:0), EC 3.1.1.5
   H2O + 2-tetradecanoyl-sn-glycerol 3-phosphate => H+ + Glycerol-3-phosphate + Myristic acid  (cytosol)

346. Lysophospholipase L2 (2-acylglycerophosphotidate, n-C14:1), EC 3.1.1.5
   H2O + 2-tetradec-7-enoyl-sn-glycerol 3-phosphate => H+ + Glycerol-3-phosphate + tetradecenoate  (cytosol)

347. Lysophospholipase L2 (2-acylglycerophosphotidate, n-C16:0), EC 3.1.1.5
   H2O + 2-hexadecanoyl-sn-glycerol 3-phosphate => H+ + Glycerol-3-phosphate + Palmitate  (cytosol)

348. Lysophospholipase L2 (2-acylglycerophosphotidate, n-C16:1), EC 3.1.1.5
   H2O + 2-hexadec-9-enoyl-sn-glycerol 3-phosphate => H+ + Glycerol-3-phosphate + hexadecenoate  (cytosol)

349. Lysophospholipase L2 (2-acylglycerophosphotidate, n-C18:0), EC 3.1.1.5
   H2O + 2-octadecanoyl-sn-glycerol 3-phosphate => H+ + Glycerol-3-phosphate + ocdca  (cytosol)

350. Lysophospholipase L2 (2-acylglycerophosphotidate, n-C18:1), EC 3.1.1.5
   H2O + 2-octadec-11-enoyl-sn-glycerol 3-phosphate => H+ + Glycerol-3-phosphate + octadecenoate  (cytosol)

351. Lysophospholipase L2 (2-acylglycerophosphoethanolamine, n-C12:0), EC 3.1.1.5
   H2O + 2-Acyl-sn-glycero-3-phosphoethanolamine dodecanoyl => H+ + Glycerophosphoethanolamine + ddca  (cytosol)

352. Lysophospholipase L2 (2-acylglycerophosphoethanolamine, n-C14:0), EC 3.1.1.5
   H2O + 2-Acyl-sn-glycero-3-phosphoethanolamine tetradecanoyl => H+ + Glycerophosphoethanolamine + Myristic acid  (cytosol)

353. Lysophospholipase L2 (2-acylglycerophosphoethanolamine, n-C14:1), EC 3.1.1.5
   H2O + 2-Acyl-sn-glycero-3-phosphoethanolamine tetradec-7-enoyl => H+ + Glycerophosphoethanolamine + tetradecenoate  (cytosol)

354. Lysophospholipase L2 (2-acylglycerophosphoethanolamine, n-C16:0), EC 3.1.1.5
   H2O + 2-Acyl-sn-glycero-3-phosphoethanolamine (n-C16:0) => H+ + Palmitate + Glycerophosphoethanolamine  (cytosol)

355. Lysophospholipase L2 (2-acylglycerophosphoethanolamine, n-C16:1), EC 3.1.1.5
   H2O + 2-Acyl-sn-glycero-3-phosphoethanolamine hexadec-9-enoyl => H+ + Glycerophosphoethanolamine + hexadecenoate  (cytosol)

356. Lysophospholipase L2 (2-acylglycerophosphoethanolamine, n-C18:0), EC 3.1.1.5
   H2O + 2-Acyl-sn-glycero-3-phosphoethanolamine (n-C18:0) => H+ + Glycerophosphoethanolamine + ocdca  (cytosol)

357. Lysophospholipase L2 (2-acylglycerophosphoethanolamine, n-C18:1), EC 3.1.1.5
   H2O + 2-Acyl-sn-glycero-3-phosphoethanolamine octadec-11-enoyl => H+ + Glycerophosphoethanolamine + octadecenoate  (cytosol)

358. Lysophospholipase L2 (2-acylglycerophosphoglycerol, n-C12:0), EC 3.1.1.5
   H2O + 2-Acyl-sn-glycero-3-phosphoglycerol dodecanoyl => H+ + ddca + Glycerophosphoglycerol  (cytosol)

359. Lysophospholipase L2 (2-acylglycerophosphoglycerol, n-C14:0), EC 3.1.1.5
   H2O + 2-Acyl-sn-glycero-3-phosphoglycerol tetradecanoyl => H+ + Glycerophosphoglycerol + Myristic acid  (cytosol)

360. Lysophospholipase L2 (2-acylglycerophosphoglycerol, n-C14:1), EC 3.1.1.5
   H2O + 2-Acyl-sn-glycero-3-phosphoglycerol tetradec-7-enoyl => H+ + Glycerophosphoglycerol + tetradecenoate  (cytosol)

361. Lysophospholipase L2 (2-acylglycerophosphoglycerol, n-C16:0), EC 3.1.1.5
   H2O + 2-Acyl-sn-glycero-3-phosphoglycerol hexadecanoyl => H+ + Palmitate + Glycerophosphoglycerol  (cytosol)

362. Lysophospholipase L2 (2-acylglycerophosphoglycerol, n-C16:1), EC 3.1.1.5
   H2O + 2-Acyl-sn-glycero-3-phosphoglycerol hexadec-9-enoyl => H+ + Glycerophosphoglycerol + hexadecenoate  (cytosol)

363. Lysophospholipase L2 (2-acylglycerophosphoglycerol, n-C18:0), EC 3.1.1.5
   H2O + 2-Acyl-sn-glycero-3-phosphoglycerol octadecanoyl => H+ + ocdca + Glycerophosphoglycerol  (cytosol)

364. Lysophospholipase L2 (2-acylglycerophosphoglycerol, n-C18:1), EC 3.1.1.5
   H2O + 2-Acyl-sn-glycero-3-phosphoglycerol octadec-11-enoyl => H+ + Glycerophosphoglycerol + octadecenoate  (cytosol)

365. Lysyl-tRNA synthetase, EC 6.1.1.6
   ATP + L-Lysine + H+ + tRNA(Lys) => PPi + AMP + L-Lysine-tRNA (Lys)  (cytosol)

366. murein L,D-carboxypeptidase (murein5px4p) (periplasm), EC 3.4.17.13
   H2O + two disacharide linked murein units, pentapeptide crosslinked tetrapeptide (A2pm->D-ala) (middle of chain) <=> Ala-Ala + two disacharide linked murein units, tripeptide crosslinked tetrapeptide (A2pm->D-ala) (middle of chain)  (cytosol)

367. murein L,D-carboxypeptidase (murein5p5p) (periplasm), EC 3.4.17.13
   H2O + two linked disacharide pentapeptide murein units (uncrosslinked, middle of chain) <=> Ala-Ala + two linked disacharide pentapeptide and tripeptide murein units (uncrosslinked, middle of chain)  (cytosol)

368. murein L,D-carboxypeptidase (murein5px3p) (periplasm), EC 3.4.17.13
   H2O + two disacharide linked murein units, pentapeptide corsslinked tripeptide (A2pm->A2pm) (middle of chain) <=> Ala-Ala + two disacharide linked murein units, tripeptide crosslinked tripeptide (A2pm->A2pm) (middle of chain)  (cytosol)

369. 5'-nucleotidase (dIMP), EC 3.1.3.5
   H2O + dIMP => Phosphate + H+ + Deoxyinosine  (cytosol)

370. Nucleoside triphosphate tripolyhydrolase, EC 3.1.5.1
   H2O + GTP => H+ + Guanosine + Triphosphate  (cytosol)

371. phosphoadenylyl-sulfate reductase (glutaredoxin), EC 1.8.4.8
   3-phosphoadenylylsulfate + glutaredoxin (reduced) => Adenosine 3-5-bisphosphate + Sulfite + glutaredoxin (oxidized)  (cytosol)

372. Adenosine 3',5'-bisphosphate 3'(2')-phosphohydrolase, EC 3.1.3.7
   H2O + Adenosine 3-5-bisphosphate => Phosphate + AMP + H+  (cytosol)

373. polyphosphate kinase, EC 2.7.4.1
   ATP + Phosphate + H+ <=> ADP + PPi  (cytosol)

374. protoporphyrinogen oxidase (aerobic), EC 1.3.3.4
   1.5 O2 + ProtoporphyrinogenIX => 3 H2O + Protoporphyrin  (cytosol)

375. ferrochelatase
   Fe2+ + Protoporphyrin <=> Heme + 2 H+  (cytosol)

376. protoporphyrinogen oxidase (anaerobic), EC 1.3.3.4
   3 Fumarate + ProtoporphyrinogenIX => 3 Succinate + Protoporphyrin  (cytosol)

377. UDP-N-acetyl-D-glucosamine pyrophosphohydrolase (periplasm), EC 3.6.1.45
   H2O + UDP-N-acetylglucosamine => UMP + N-Acetyl-D-glucosamine1-phosphate  (cytosol)

378. UDPgalactose pyrophosphohydrolase, EC 3.6.1.45
   H2O + UDP-galactose => UMP + D-Galactose 1-phosphate  (cytosol)

379. UDP-D-glucuronate pyrophosphohydrolase (periplasm), EC 3.6.1.45
   H2O + UDPglucuronate => UMP + D-Glucuronate 1-phosphate  (cytosol)

380. L-sorbitol dehydrogenase (L-sorbose-producing), EC 1.1.1.14
   NADH + H+ + L-Sorbose => NAD + D-Gulitol  (cytosol)

381. 1,4-alpha-glucan branching enzyme, EC 2.4.1.18
   Amylose <=> Glycogen  (cytosol)

382. cpd00155 phosphorylase, EC 2.4.1.1
   Phosphate + H+ + Glycogen <=> Glucose-1-phosphate + glycogen(n-1)  (cytosol)

383. glycogen phosphorylase, EC 2.4.1.1
   Phosphate + H+ + branching glycogen <=> Glucose-1-phosphate + glycogen(n-1)branch  (cytosol)

384. glycogen synthase (ADPGlc), EC 2.4.1.21
   ADPglucose + glycogen(n-1) <=> ADP + Glycogen  (cytosol)

385. 1,4-alpha-glucan branching enzyme (glycogen -> bglycogen), EC 2.4.1.18
   Glycogen <=> branching glycogen  (cytosol)

386. glycogen synthase (UDPGlc), EC 2.4.1.11
   UDP-glucose + glycogen(n-1) <=> UDP + Glycogen  (cytosol)

387. glutamate-5-semialdehyde dehydrogenase, EC 1.2.1.41
   NADH + L-Glutamyl 5-phosphate <=> NAD + Phosphate + L-Glutamate5-semialdehyde  (cytosol)

388. fatty-acid--CoA ligase (n-C26:0), peroxisomal, EC 6.2.1.3
   ATP + CoA + H+ + hexacosanoate => PPi + AMP + Hexacosanoyl-CoA  (cytosol)

389. fatty-acid--CoA ligase (n-C24:0), peroxisomal, EC 6.2.1.3
   ATP + CoA + H+ + tetracosanoate => PPi + AMP + Lignoceroyl-CoA  (cytosol)

390. fatty-acid--CoA ligase (octadecynoate), EC 6.2.1.3
   ATP + CoA + H+ + octadecynoate => PPi + AMP + Octadecynoyl-CoA  (cytosol)

391. biotin synthase, EC 2.8.1.6
   S + Dethiobiotin => 2 H+ + BIOT  (cytosol)

392. 4-amino-5-hydroxymethyl-2-methylpyrimidine synthetase
   AIR => Phosphate + Glycolaldehyde + Toxopyrimidine  (cytosol)

393. cytosine 5-methyltransferase, EC 2.1.1.37
   S-Adenosyl-L-methionine + Cytosine => S-Adenosyl-homocysteine + H+ + 5-Methylcytosine  (cytosol)

394. dihydroxy-acid dehydratase (2,3-dihydroxy-3-methylpentanoate), EC 4.2.1.9
   2,3-Dihydroxy-3-methylvalerate => H2O + (R)-2-Oxo-3-methylpentanoate  (cytosol)

395. alpha-amylase, EC 3.2.1.1
   Starch <=> Dextrin  (cytosol)

396. alpha-N-arabinofuranosidase, EC 3.2.1.55
   2 H2O + Arabinan <=> 3 L-Arabinose  (cytosol)

397. 3-phytase, EC 3.1.3.8
   H2O + Phytate => Phosphate + H+ + Inositol 1,3,4,5,6-pentakisphosphate  (cytosol)

398. xylan 1,4-beta-xylosidase, EC 3.2.1.37
   H2O + 1,4-beta-D-Xylan <=> Xylose  (cytosol)

399. dCMP deaminase (CMP), EC 3.5.4.12
   H2O + CMP + H+ => NH3 + UMP  (cytosol)

400. NAD kinase (GTP), EC 2.7.1.23
   NAD + GTP => NADP + GDP  (cytosol)

401. NAD kinase (dGTP), EC 2.7.1.23
   NAD + dGTP => NADP + dGDP  (cytosol)

402. NAD kinase (dTTP), EC 2.7.1.23
   NAD + TTP => NADP + dTDP  (cytosol)

403. cob(I)alamin adenosyltransferase, EC 2.5.1.17
   H2O + ATP + Cbl <=> Phosphate + PPi + Calomide  (cytosol)

404. CDP-glycerol:poly(glycerophosphate) glycerophosphotransferase, EC 2.7.8.12
   45 CDPglycerol + N-Acetyl-beta-D-mannosaminyl-1,4-N-acetyl-D- glucosaminyldiphosphoundecaprenol => 45 CMP + Prenol-45n teichoic acid  (cytosol)

405. Poly(glycerol-phosphate) alpha-glucosyltransferase, EC 2.4.1.52
   45 UDP-glucose + Prenol-45n teichoic acid => 45 UDP + Prenol-45n teichoic acid-glucose substituted  (cytosol)

406. Teichoic acid (unsubstituted) export, EC 3.6.3.40
   Prenol-45n teichoic acid + Peptidoglycan polymer (n-1 subunits) => Undecaprenylphosphate + glycerol teichoic acid (n=45), linked, unsubstituted  (cytosol)

407. Teichoic acid (D-alanine substituted) export, EC 3.6.3.40
   Prenol-45n teichoic acid-alanine substituted + Peptidoglycan polymer (n-1 subunits) => Undecaprenylphosphate + glycerol teichoic acid (n=45), linked, D-ala substituted  (cytosol)

408. isoheptadecanoyl-Diacylglycerol kinase, EC 2.7.1.107
   ATP + 1,2-Diisoheptadecanoyl-sn-glycerol => ADP + 1,2-diisoheptadecanoyl-sn-glycerol 3-phosphate  (cytosol)

409. anteisoheptadecanoyl-Diacylglycerol kinase, EC 2.7.1.107
   ATP + 1,2-Dianteisoheptadecanoyl-sn-glycerol => ADP + 1,2-dianteisoheptadecanoyl-sn-glycerol 3-phosphate  (cytosol)

410. isotetradecanoyl-Diacylglycerol kinase, EC 2.7.1.107
   ATP + 1,2-Diisotetradecanoyl-sn-glycerol => ADP + 1,2-diisotetradecanoyl-sn-glycerol 3-phosphate  (cytosol)

411. isopentadecanoyl-Diacylglycerol kinase, EC 2.7.1.107
   ATP + 1,2-Diisopentadecanoyl-sn-glycerol => ADP + 1,2-diisopentadecanoyl-sn-glycerol 3-phosphate  (cytosol)

412. anteisopentadecanoyl-Diacylglycerol kinase, EC 2.7.1.107
   ATP + 1,2-Dianteisopentadecanoyl-sn-glycerol => ADP + 1,2-dianteisopentadecanoyl-sn-glycerol 3-phosphate  (cytosol)

413. isohexadecanoyl-Diacylglycerol kinase, EC 2.7.1.107
   ATP + 1,2-Diisohexadecanoyl-sn-glycerol => ADP + 1,2-diisohexadecanoyl-sn-glycerol 3-phosphate  (cytosol)

414. palmitoyl-lipoteichoic acid synthesis (n=24), linked, unsubstituted, EC 2.7.8.12
   24 CDPglycerol + Diglucosyl-1,2 dipalmitoylglycerol => 24 CMP + Palmitoyllipoteichoic acid (n=24), linked, unsubstituted  (cytosol)

415. palmitoyl-lipoteichoic acid synthesis (n=24), linked, glucose substituted, EC 2.4.1.52
   24 UDP-glucose + Palmitoyllipoteichoic acid (n=24), linked, unsubstituted => 24 UDP + Palmitoyllipoteichoic acid (n=24), linked, glucose substituted  (cytosol)

416. myristoyl-lipoteichoic acid synthesis (n=24), linked, unsubstituted, EC 2.7.8.12
   24 CDPglycerol + Diglucosyl-1,2 dimyristoylglycerol => 24 CMP + Myristoyllipoteichoic acid (n=24), linked, unsubstituted  (cytosol)

417. myristoyl-lipoteichoic acid synthesis (n=24), linked, glucose substituted, EC 2.4.1.52
   24 UDP-glucose + Myristoyllipoteichoic acid (n=24), linked, unsubstituted => 24 UDP + Myristoyllipoteichoic acid (n=24), linked, glucose substituted  (cytosol)

418. stearoyl-lipoteichoic acid synthesis (n=24), linked, unsubstituted, EC 2.7.8.12
   24 CDPglycerol + Diglucosyl-1,2 distearoylglycerol => 24 CMP + Stearoyllipoteichoic acid (n=24), linked, unsubstituted  (cytosol)

419. stearoyl-lipoteichoic acid synthesis (n=24), linked, glucose substituted, EC 2.4.1.52
   24 UDP-glucose + Stearoyllipoteichoic acid (n=24), linked, unsubstituted => 24 UDP + Stearoyllipoteichoic acid (n=24), linked, glucose substituted  (cytosol)

420. isoheptadecanoyl-lipoteichoic acid synthesis (n=24), linked, unsubstituted, EC 2.7.8.12
   24 CDPglycerol + Diglucosyl-1,2 diisoheptadecanoylglycerol => 24 CMP + Isoheptadecanoyllipoteichoic acid (n=24), linked, unsubstituted  (cytosol)

421. isoheptadecanoyl-lipoteichoic acid synthesis (n=24), linked, glucose substituted, EC 2.4.1.52
   24 UDP-glucose + Isoheptadecanoyllipoteichoic acid (n=24), linked, unsubstituted => 24 UDP + Isoheptadecanoyllipoteichoic acid (n=24), linked, glucose substituted  (cytosol)

422. anteisoheptadecanoyl-lipoteichoic acid synthesis (n=24), linked, unsubstituted, EC 2.7.8.12
   24 CDPglycerol + Diglucosyl-1,2 dianteisoheptadecanoylglycerol => 24 CMP + Anteisoheptadecanoyllipoteichoic acid (n=24), linked, unsubstituted  (cytosol)

423. anteisoheptadecanoyl-lipoteichoic acid synthesis (n=24), linked, glucose substituted, EC 2.4.1.52
   24 UDP-glucose + Anteisoheptadecanoyllipoteichoic acid (n=24), linked, unsubstituted => 24 UDP + Anteisoheptadecanoyllipoteichoic acid (n=24), linked, glucose substituted  (cytosol)

424. isotetradecanoyl-lipoteichoic acid synthesis (n=24), linked, unsubstituted, EC 2.7.8.12
   24 CDPglycerol + Diglucosyl-1,2 diisotetradecanoylglycerol => 24 CMP + Isotetradecanoyllipoteichoic acid (n=24), linked, unsubstituted  (cytosol)

425. isotetradecanoyl-lipoteichoic acid synthesis (n=24), linked, glucose substituted, EC 2.4.1.52
   24 UDP-glucose + Isotetradecanoyllipoteichoic acid (n=24), linked, unsubstituted => 24 UDP + Isotetradecanoyllipoteichoic acid (n=24), linked, glucose substituted  (cytosol)

426. isopentadecanoyl-lipoteichoic acid synthesis (n=24), linked, unsubstituted, EC 2.7.8.12
   24 CDPglycerol + Diglucosyl-1,2 diisopentadecanoylglycerol => 24 CMP + Isopentadecanoyllipoteichoic acid (n=24), linked, unsubstituted  (cytosol)

427. isopentadecanoyl-lipoteichoic acid synthesis (n=24), linked, glucose substituted, EC 2.4.1.52
   24 UDP-glucose + Isopentadecanoyllipoteichoic acid (n=24), linked, unsubstituted => 24 UDP + Isopentadecanoyllipoteichoic acid (n=24), linked, glucose substituted  (cytosol)

428. anteisopentadecanoyl-lipoteichoic acid synthesis (n=24), linked, unsubstituted, EC 2.7.8.12
   24 CDPglycerol + Diglucosyl-1,2 dianteisopentadecanoylglycerol => 24 CMP + Anteisopentadecanoyllipoteichoic acid (n=24), linked, unsubstituted  (cytosol)

429. anteisopentadecanoyl-lipoteichoic acid synthesis (n=24), linked, glucose substituted, EC 2.4.1.52
   24 UDP-glucose + Anteisopentadecanoyllipoteichoic acid (n=24), linked, unsubstituted => 24 UDP + Anteisopentadecanoyllipoteichoic acid (n=24), linked, glucose substituted  (cytosol)

430. isohexadecanoyl-lipoteichoic acid synthesis (n=24), linked, unsubstituted, EC 2.7.8.12
   24 CDPglycerol + Diglucosyl-1,2 diisohexadecanoylglycerol => 24 CMP + Isohexadecanoyllipoteichoic acid (n=24), linked, unsubstituted  (cytosol)

431. isohexadecanoyl-lipoteichoic acid synthesis (n=24), linked, glucose substituted, EC 2.4.1.52
   24 UDP-glucose + Isohexadecanoyllipoteichoic acid (n=24), linked, unsubstituted => 24 UDP + Isohexadecanoyllipoteichoic acid (n=24), linked, glucose substituted  (cytosol)

432. S-Adenosyl-L-methionine:tRNA (guanine-N1-)-methyltransferase, EC 2.1.1.31
   S-Adenosyl-L-methionine + tRNA guanine => S-Adenosyl-homocysteine + H+ + tRNA containing N1-methylguanine  (cytosol)

433. S-Adenosyl-L-methionine:tRNA (guanine-N7-)-methyltransferase, EC 2.1.1.33
   S-Adenosyl-L-methionine + tRNA guanine => S-Adenosyl-homocysteine + tRNA containing N7-methylguanine  (cytosol)

434. rxn11599, EC 3.5.2.6
   H2O + Penicillin G => H+ + Benzylpenicilloic acid  (cytosol)

435. adenine phosphoribosyltransferase, EC 2.4.2.7
   PPi + AICAR <=> PRPP + C04051  (cytosol)

436. 3-Hydroxybutyryl-CoA-hydratase
   H2O + Crotonyl-CoA <=> 3-Hydroxybutyryl-CoA  (cytosol)

437. 3-Hydroxybutyryl-CoA-reductase
   NAD + 3-Hydroxybutyryl-CoA <=> NADH + H+ + Acetoacetyl-CoA  (cytosol)

438. ferredoxin-NADP reductase, EC 1.18.1.2
   NADP + H+ + ferrodoxin (reduced form 4:2) <=> NADPH + ferrodoxin (oxidized form 4:2)  (cytosol)

439. proline oxidase, EC 1.5.1.2
   L-Proline + Ubiquinone-8 => H+ + 1-Pyrroline-5-carboxylate + Ubiquinol-8  (cytosol)

440. Spermidine dehydrogenase
   4-Aminobutanal + 1,3-Propanediamine + FADH2 => H2O + FAD + Spermidine  (cytosol)

441. Peptidoglycan subunit synthesis
   2 Undecaprenyl-diphospho-N-acetylmuramoyl--N-acetylglucosamine-L-ala-D-glu-meso-2-6-diaminopimeloyl-D-ala-D-ala => 2 H+ + 2 Bactoprenyl diphosphate + two linked disacharide pentapeptide murein units (uncrosslinked, middle of chain)  (cytosol)

442. ATP:N-acetyl-D-hexosamine 1-phosphotransferase, EC 2.7.1.162
   ATP + N-Acetyl-D-hexosamine <=> ADP + N-Acetyl-alpha-D-hexosamine 1-phosphate  (cytosol)

443. [enzyme]-S-sulfanylcysteine:tRNA-uridine sulfurtransferase(ATP-hydrolysing), EC 2.8.1.4
   ATP + tRNA uridine + C15812 <=> PPi + AMP + C15811 + tRNA containing s2U  (cytosol)

444. GDP-mannose: D-fructose-6-phosphate 2-alpha-D-mannosyltransferase, EC 2.4.1.246
   GDP + Mannosylfructose 6-phosphate => D-fructose-6-phosphate + GDP-mannose  (cytosol)